One subsystem of P3_C2 (Mvgnu/glyclact), a genome-scale metabolic model of an organism or community that the file does not name: 4 reactions and 2 genes.
The model file names no subsystems; reactions are grouped by the subsystem or pathway that their identifiers have in BiGG, VMH, KEGG or MetaCyc, so a group may be only a fragment of its pathway.

- 5,6-Dihydrothymine + H2O -> 3-Ureidoisobutyrate + H+ in the cytosol. Dihydropyrimidinase (dihydrothymine) (EC 3.5.2.2), no gene assigned.
- 3-Ureidoisobutyrate + H2O + 2 H+ -> D-3-Amino-isobutanoate + CO2 + Ammonium in the cytosol. Beta-ureidopropionase (D-3-amino-isobutanoate forming), encoded by JDLLKACB_03531.
- 5,6-Dihydrothymine + NADP+ <-> H+ + NADPH + Thymine in the cytosol. Dihydrothymin dehydrogenase (NADP) (EC 1.3.1.2), no gene assigned.
- N-Carbamoyl-beta-alanine + H2O + 2 H+ -> Beta-Alanine + CO2 + Ammonium in the cytosol. B-ureidopropionase (EC 3.5.1.6), encoded by JDLLKACB_00195.

Genes: JDLLKACB_03531, JDLLKACB_00195

Subsystem: Pyrimidine catabolism